Cardiolipin Biosynthesis CL(i-12:0/a-17:0/i-14:0/i-20:0) (SMP0050249, PW051157)

Organism: Homo sapiens
Category: Disease

Summary:
Cardiolipin (CL) is an important component of the inner mitochondrial membrane where it constitutes about 20% of the total lipid composition. It is essential for the optimal function of numerous enzymes that are involved in mitochondrial energy metabolism. (Wikipedia) Cardiolipin biosynthesis occurs mainly in the mitochondria, but there also exists an alternative synthesis route for CDP-diacylglycerol that takes place in the endoplasmic reticulum. This second route may supplement this pathway. All membrane-localized enzymes are coloured dark green in the image. First, dihydroxyacetone phosphate (or glycerone phosphate) from glycolysis is used by the cytosolic enzyme glycerol-3-phosphate dehydrogenase [NAD(+)] to synthesize sn-glycerol 3-phosphate. Second, the mitochondrial outer membrane enzyme glycerol-3-phosphate acyltransferase esterifies an acyl-group to the sn-1 position of sn-glycerol 3-phosphate to form 1-acyl-sn-glycerol 3-phosphate (lysophosphatidic acid or LPA). Third, the enzyme 1-acyl-sn-glycerol-3-phosphate acyltransferase converts LPA into phosphatidic acid (PA or 1,2-diacyl-sn-glycerol 3-phosphate) by esterifying an acyl-group to the sn-2 position of the glycerol backbone. PA is then transferred to the inner mitochondrial membrane to continue cardiolipin synthesis. Fourth, magnesium-dependent phosphatidate cytidylyltransferase catalyzes the conversion of PA into CDP-diacylglycerol. Fifth, CDP-diacylglycerol--glycerol-3-phosphate 3-phosphatidyltransferase synthesizes phosphatidylglycerophosphate (PGP). Sixth, phosphatidylglycerophosphatase and protein-tyrosine phosphatase dephosphorylates PGP to form phosphatidylglycerol (PG). Last, cardiolipin synthase catalyzes the synthesis of cardiolipin by transferring a phosphatidyl group from a second CDP-diacylglycerol to PG. It requires a divalent metal cation cofactor. Newly synthesized cardiolipins undergo remodeling, a process carried out by the enzyme tafazzin. A mutated tafazzin gene disrupts this post-synthetic remodeling and causes Barth syndrome (BTHS), an X-linked human disease (PMID: 16973164). BTHS patients seem to lack acyl specificity and consequently, many potential cardiolipin species can exist (PMID: 16226238).

Reactions and transport:
1. NADH + Dihydroxyacetone phosphate + Hydrogen Ion => NAD + Glycerol 3-phosphate; catalyst: Glycerol-3-phosphate dehydrogenase [NAD(+)], cytoplasmic (GPD1)
2. Isododecanoyl-CoA + Glycerol 3-phosphate => Coenzyme A + LPA(i-12:0/0:0); catalyst: Glycerol-3-phosphate acyltransferase 1, mitochondrial (GPAM)
3. LPA(i-12:0/0:0) + Anteisoheptadecanoyl-CoA => Coenzyme A + PA(i-12:0/a-17:0); catalyst: 1-acyl-sn-glycerol-3-phosphate acyltransferase epsilon (AGPAT5)
4. Cytidine triphosphate + PA(i-12:0/a-17:0) => CDP-DG(i-12:0/a-17:0) + Pyrophosphate; catalyst: Phosphatidate cytidylyltransferase 2 (CDS2); EC 2.7.7.41
5. CDP-DG(i-12:0/a-17:0) + Glycerol 3-phosphate => Cytidine monophosphate + PGP(i-12:0/a-17:0); catalyst: CDP-diacylglycerol--glycerol-3-phosphate 3-phosphatidyltransferase, mitochondrial (PGS1); EC 2.7.8.5
6. Water + PGP(i-12:0/a-17:0) => Phosphate + PG(i-12:0/a-17:0); catalyst: Phosphatidylglycerophosphatase and protein-tyrosine phosphatase 1 (PTPMT1)
7. CDP-DG(i-14:0/i-20:0) + PG(i-12:0/a-17:0) => Cytidine monophosphate + CL(i-12:0/a-17:0/i-14:0/i-20:0); catalyst: Cardiolipin synthase (CRLS1)

Linked pathways:
Glycolysis via Dihydroxyacetone phosphate

Proteins:
Phosphatidate cytidylyltransferase 2 (CDS2, O95674); Cardiolipin synthase (CRLS1, Q9UJA2); CDP-diacylglycerol--glycerol-3-phosphate 3-phosphatidyltransferase, mitochondrial (PGS1, Q32NB8); Glycerol-3-phosphate acyltransferase 1, mitochondrial (GPAM, Q9HCL2); Glycerol-3-phosphate dehydrogenase [NAD(+)], cytoplasmic (GPD1, P21695); Phosphatidylglycerophosphatase and protein-tyrosine phosphatase 1 (PTPMT1, Q8WUK0); 1-acyl-sn-glycerol-3-phosphate acyltransferase epsilon (AGPAT5, Q9NUQ2)

Metabolites:
Anteisoheptadecanoyl-CoA; CDP-DG(i-12:0/a-17:0); CDP-DG(i-14:0/i-20:0); CL(i-12:0/a-17:0/i-14:0/i-20:0); Coenzyme A; Cytidine monophosphate; Cytidine triphosphate; Dihydroxyacetone phosphate; Glycerol 3-phosphate; Hydrogen Ion; Isododecanoyl-CoA; LPA(i-12:0/0:0); NAD; NADH; PA(i-12:0/a-17:0); PG(i-12:0/a-17:0); PGP(i-12:0/a-17:0); Phosphate; Pyrophosphate; Water

References:
PMID 16678169, PMID 21173190, PMID 22409430, PMID 18238778, PMID 16460752, PMID 24549054, PMID 7772607, PMID 14702039, PMID 17974005